A KEGG organism pathway
Organism: Clostridium acetobutylicum EA 2018 (Prokaryotes > Bacteria > Clostridia > Clostridium) (part 6 of 6)
Derived from the reference map by orthology, which does not show that the pathway is active here.

## Further reactions
* Lactose 6'-phosphate <=> D-Galactose 6-phosphate. Lactose 6'-phosphate + H2O <=> beta-D-Glucose + D-Galactose 6-phosphate (R03256, EC 3.2.1.85). Catalysed by 6-phospho-beta-galactosidase: lacG (CEA_G2970).
* D-Galactose 6-phosphate <=> D-Tagatose 6-phosphate (R03240, EC 5.3.1.26). Catalysed by galactose-6-phosphate isomerase: lacB (CEA_G2960), lacA (CEA_G2961).
* Raffinose <=> Melibiose. Raffinose + H2O <=> Melibiose + D-Fructose (R02410, EC 3.2.1.26). Catalysed by beta-fructofuranosidase: sacA.
* Stachyose <=> D-Gal alpha 1->6D-Gal alpha 1->6D-Glucose. Stachyose + H2O <=> D-Gal alpha 1->6D-Gal alpha 1->6D-Glucose + D-Fructose (R03635, EC 3.2.1.26). Catalysed by beta-fructofuranosidase: sacA.
* sn-Glycerol 3-phosphate <=> Glycerone phosphate. sn-Glycerol 3-phosphate + NAD+ <=> Glycerone phosphate + NADH + H+ (R00842, EC 1.1.1.94). Catalysed by glycerol-3-phosphate dehydrogenase (NAD(P)+): CEA_G1725.
* sn-Glycerol 3-phosphate <=> Glycerone phosphate. sn-Glycerol 3-phosphate + NADP+ <=> Glycerone phosphate + NADPH + H+ (R00844, EC 1.1.1.94). Catalysed by glycerol-3-phosphate dehydrogenase (NAD(P)+): CEA_G1725.
* sn-Glycerol 3-phosphate <=> Glycerol. ATP + Glycerol <=> ADP + sn-Glycerol 3-phosphate (R00847, EC 2.7.1.30). Catalysed by glycerol kinase: glpK (CEA_G1335).
* sn-Glycerol 3-phosphate <=> Glycerone phosphate. sn-Glycerol 3-phosphate + FAD <=> Glycerone phosphate + FADH2 (R00848, EC 1.1.5.3). Catalysed by glycerol-3-phosphate dehydrogenase: glpA (CEA_G1336).
* sn-Glycerol 3-phosphate <=> 1-Acyl-sn-glycerol 3-phosphate. Acyl phosphate + sn-Glycerol 3-phosphate <=> 1-Acyl-sn-glycerol 3-phosphate + Orthophosphate (R12241, EC 2.3.1.275). Catalysed by acyl phosphate:glycerol-3-phosphate acyltransferase: CEA_G2514.
* 1,2-Diacyl-sn-glycerol <=> Phosphatidate. ATP + 1,2-Diacyl-sn-glycerol <=> ADP + Phosphatidate (R02240, EC 2.7.1.107). Catalysed by diacylglycerol kinase (ATP): CEA_G1307.
* 1,2-Diacyl-sn-glycerol <=> 3-D-Glucosyl-1,2-diacylglycerol. UDP-glucose + 1,2-Diacyl-sn-glycerol <=> UDP + 3-D-Glucosyl-1,2-diacylglycerol (R02689, EC 2.4.1.315). Catalysed by processive 1,2-diacylglycerol beta-glucosyltransferase: CEA_G2904.
* 3-D-Glucosyl-1,2-diacylglycerol <=> Diglucosyldiacylglycerol. 3-D-Glucosyl-1,2-diacylglycerol + UDP-glucose <=> Diglucosyldiacylglycerol + UDP (R04377, EC 2.4.1.315). Catalysed by processive 1,2-diacylglycerol beta-glucosyltransferase: CEA_G2904.
* Diglucosyldiacylglycerol <=> Glycerophosphoglycoglycerolipid. Phosphatidylglycerol + Diglucosyldiacylglycerol <=> 1,2-Diacyl-sn-glycerol + Glycerophosphoglycoglycerolipid (R05081, EC 2.7.8.20). Catalysed by lipoteichoic acid synthase: CEA_G0900, CEA_G1450, CEA_G2445, CEA_G2810.
* 1,2-Diacyl-sn-glycerol <=> 1,2-Diacyl-3-alpha-D-glucosyl-sn-glycerol. UDP-glucose + 1,2-Diacyl-sn-glycerol <=> UDP + 1,2-Diacyl-3-alpha-D-glucosyl-sn-glycerol (R10850, EC 2.4.1.337). Catalysed by 1,2-diacylglycerol 3-alpha-glucosyltransferase: CEA_G2549, CEA_G3601.
* alpha-Kojibiosyldiacylglycerol <=> Glycerophosphoglycoglycerolipid. Phosphatidylglycerol + alpha-Kojibiosyldiacylglycerol <=> 1,2-Diacyl-sn-glycerol + Glycerophosphoglycoglycerolipid (R10849, EC 2.7.8.20). Catalysed by lipoteichoic acid synthase: CEA_G0900, CEA_G1450, CEA_G2445, CEA_G2810.
* N-Acetyl-D-glucosamine 6-phosphate <=> D-Glucosamine 6-phosphate. N-Acetyl-D-glucosamine 6-phosphate + H2O <=> D-Glucosamine 6-phosphate + Acetate (R02059, EC 3.5.1.25). Catalysed by N-acetylglucosamine-6-phosphate deacetylase: nagA (CEA_G0193).
* N-Acetyl-D-glucosamine 6-phosphate <=> N-Acetylmuramic acid 6-phosphate. (R)-Lactate + N-Acetyl-D-glucosamine 6-phosphate <=> N-Acetylmuramic acid 6-phosphate + H2O (R08555, EC 4.2.1.126). Catalysed by N-acetylmuramic acid 6-phosphate etherase: murQ (CEA_G0179).
* N-Acetylmuramate <=> N-Acetylmuramic acid 6-phosphate. ATP + N-Acetylmuramate <=> ADP + N-Acetylmuramic acid 6-phosphate (R13489, EC 2.7.1.-). Catalysed by N-acetylmuramate/N-acetylglucosamine kinase: CEA_G0188.
* 4-Deoxy-L-threo-hex-4-enopyranuronate <=> 5-Dehydro-4-deoxy-D-glucuronate (R13196, EC 4.2.99.25). Catalysed by unsaturated pyranuronate lyase: CEA_G3379.
* Ethanolamine <=> Acetaldehyde. Ethanolamine <=> Acetaldehyde + Ammonia (R00749, EC 4.3.1.7). Catalysed by ethanolamine ammonia-lyase large subunit: CEA_G2727; ethanolamine ammonia-lyase small subunit: CEA_G2726.
* CDP-diacylglycerol <=> Phosphatidylglycerophosphate. CDP-diacylglycerol + sn-Glycerol 3-phosphate <=> CMP + Phosphatidylglycerophosphate (R01801, EC 2.7.8.5). Catalysed by CDP-diacylglycerol---glycerol-3-phosphate 3-phosphatidyltransferase: pgsA (CEA_G1827), CEA_G2038.
* CDP-diacylglycerol + Phosphatidylglycerol <=> Cardiolipin. Phosphatidylglycerol + CDP-diacylglycerol <=> Cardiolipin + CMP (R02030, EC 2.7.8.41). Catalysed by cardiolipin synthase (CMP-forming): CEA_G3603.
* Cardiolipin <=> Phosphatidylglycerol. 2 Phosphatidylglycerol <=> Cardiolipin + Glycerol (R07390, EC 2.7.8.-). Catalysed by cardiolipin synthase A/B: CEA_G3319, family).
* D-Glucose 6-phosphate <=> D-Glucose. ATP + D-Glucose <=> ADP + D-Glucose 6-phosphate (R00299, EC 2.7.1.2). Catalysed by glucokinase: glcK.
* D-Glucose 6-phosphate <=> D-Fructose 6-phosphate (R00771, EC 5.3.1.9). Catalysed by glucose-6-phosphate isomerase: pgi.
* D-Ornithine <=> 5-Amino-2-oxopentanoic acid. D-Ornithine + 2-Oxo acid <=> 5-Amino-2-oxopentanoic acid + D-Amino acid (R02459, EC 2.6.1.21). Catalysed by D-alanine transaminase: CEA_G0803.
* Glutathione disulfide <=> Glutathione. Hydrogen peroxide + 2 Glutathione <=> Glutathione disulfide + 2 H2O (R00274, EC 1.11.1.9). Catalysed by glutathione peroxidase: bsaA (CEA_G1564), CEA_G1585, CEA_G1586.
* Nitroalkane <=> Nitrite. Ethylnitronate + Oxygen + Reduced FMN <=> Acetaldehyde + Nitrite + FMN + H2O (R00025, EC 1.13.12.16). Catalysed by nitronate monooxygenase: CEA_G3587.
* 4-Hydroxy-2-oxoglutarate <=> Glyoxylate. 4-Hydroxy-2-oxoglutarate <=> Pyruvate + Glyoxylate (R00470, EC 4.1.3.42). Catalysed by 2-dehydro-3-deoxyphosphogluconate aldolase / (4S)-4-hydroxy-2-oxoglutarate aldolase: kdgA, CEA_G2980.
* L-Asparagine <=> L-Aspartate. L-Asparagine + H2O <=> L-Aspartate + Ammonia (R00485, EC 3.5.1.1). Catalysed by L-asparaginase: ansA (CEA_G1727).
* L-Asparagine <=> L-Aspartate. ATP + L-Aspartate + L-Glutamine + H2O <=> AMP + Diphosphate + L-Asparagine + L-Glutamate (R00578, EC 6.3.5.4). Catalysed by asparagine synthase (glutamine-hydrolysing): asnB (CEA_G2257), CEA_G2263.
* ITP <=> IMP. ITP + H2O <=> IMP + Diphosphate (R00720, EC 3.6.1.66). Catalysed by XTP/dITP diphosphohydrolase: CEA_G2674.
* ITP <=> IDP. ATP + IDP <=> ADP + ITP (R00722, EC 2.7.4.6). Catalysed by nucleoside-diphosphate kinase: ndk.
* Ethanol <=> Acetaldehyde. Ethanol + NAD+ <=> Acetaldehyde + NADH + H+ (R00754, EC 1.1.1.1). Catalysed by S-(hydroxymethyl)glutathione dehydrogenase / alcohol dehydrogenase: CEA_G3378; acetaldehyde dehydrogenase / alcohol dehydrogenase: adhe, adhe1.
* Maltose 6'-phosphate <=> D-Glucose 6-phosphate. H2O + Maltose 6'-phosphate <=> D-Glucose + D-Glucose 6-phosphate (R00838, EC 3.2.1.122). Catalysed by maltose-6'-phosphate glucosidase: glvA.
* Dolichyl phosphate D-mannose <=> GDP-mannose + Dolichyl phosphate. GDP-mannose + Dolichyl phosphate <=> GDP + Dolichyl phosphate D-mannose (R01009, EC 2.4.1.83). Catalysed by dolichol-phosphate mannosyltransferase: CEA_G1666, CEA_G2599.
* ADP-ribose <=> D-Ribose 5-phosphate. ADP-ribose + H2O <=> AMP + D-Ribose 5-phosphate (R01054, EC 3.6.1.13, 3.6.1.-). Catalysed by ADP-ribose diphosphatase: CEA_G1867, CEA_G3608.
* Butanal <=> Butanoyl-CoA. Butanal + CoA + NAD+ <=> Butanoyl-CoA + NADH + H+ (R01172, EC 1.2.1.10). Catalysed by acetaldehyde dehydrogenase / alcohol dehydrogenase: adhe, adhe1.
* Butanoylphosphate <=> Butanoyl-CoA. Butanoyl-CoA + Orthophosphate <=> CoA + Butanoylphosphate (R01174, EC 2.3.1.19). Catalysed by phosphate butyryltransferase: ptb (CEA_G3082).
* O-Acetyl-L-homoserine <=> L-Homocysteine. O-Acetyl-L-homoserine + Hydrogen sulfide <=> L-Homocysteine + Acetate (R01287, EC 2.5.1.49). Catalysed by O-acetylhomoserine (thiol)-lyase: CEA_G0103, CEA_G2791.
* 1,4-beta-D-Xylan <=> D-Xylose. D-Xylose + 1,4-beta-D-Xylan <=> 1,4-beta-D-Xylan + H2O (R01433, EC 3.2.1.37). Catalysed by xylan 1,4-beta-xylosidase: xynD (CEA_G3456).
* Deoxycytidine <=> dCMP. dCMP + H2O <=> Deoxycytidine + Orthophosphate (R01664, EC 3.1.3.5). Catalysed by 2',3'-cyclic-nucleotide 2'-phosphodiesterase / 3'-nucleotidase / 5'-nucleotidase: CEA_G0363.
* Butanoylphosphate <=> Butanoic acid. ATP + Butanoic acid <=> ADP + Butanoylphosphate (R01688, EC 2.7.2.7). Catalysed by butyrate kinase: CEA_G1673, buk (CEA_G3081).
* Butanoic acid <=> Butanoyl-CoA. Butanoyl-CoA + Acetate <=> Butanoic acid + Acetyl-CoA (R01179, EC 2.8.3.8). Catalysed by acetate CoA/acetoacetate CoA-transferase alpha subunit: ctfa; acetate CoA/acetoacetate CoA-transferase beta subunit: ctfb.
* (R)-S-Lactoylglutathione <=> (R)-Lactate. (R)-S-Lactoylglutathione + H2O <=> Glutathione + (R)-Lactate (R01736, EC 3.1.2.6). Catalysed by hydroxyacylglutathione hydrolase: CEA_G2287.
* O-Acetyl-L-homoserine <=> L-Homoserine. Acetyl-CoA + L-Homoserine <=> CoA + O-Acetyl-L-homoserine (R01776, EC 2.3.1.31). Catalysed by homoserine O-succinyltransferase/O-acetyltransferase: CEA_G1838.
* O-Acetyl-L-homoserine <=> L-Homocysteine. O-Acetyl-L-homoserine + Thiosulfate + Thioredoxin + H+ <=> L-Homocysteine + Sulfite + Thioredoxin disulfide + Acetate (R02026). Catalysed by cystathionine gamma-synthase: CEA_G0400; O-acetylhomoserine (thiol)-lyase: CEA_G0103, CEA_G2791.
* D-Mannitol 1-phosphate <=> D-Fructose 6-phosphate. D-Mannitol 1-phosphate + NAD+ <=> D-Fructose 6-phosphate + NADH + H+ (R00758, EC 1.1.1.17). Catalysed by mannitol-1-phosphate 5-dehydrogenase: mtlD (CEA_G0160).
* (S)-Lactaldehyde <=> Methylglyoxal. (S)-Lactaldehyde + NADP+ <=> Methylglyoxal + NADPH + H+ (R02260, EC 1.1.1.283). Catalysed by methylglyoxal/glyoxal reductase: CEA_G1975.
* Nicotinamide-beta-riboside <=> Nicotinamide. Nicotinamide-beta-riboside + Orthophosphate <=> Nicotinamide + alpha-D-Ribose 1-phosphate (R02294, EC 2.4.2.1). Catalysed by purine-nucleoside phosphorylase: deoD.
* Nicotinamide-beta-riboside <=> Nicotinamide D-ribonucleotide. Nicotinamide D-ribonucleotide + H2O <=> Nicotinamide-beta-riboside + Orthophosphate (R02323, EC 3.1.3.5). Catalysed by 2',3'-cyclic-nucleotide 2'-phosphodiesterase / 3'-nucleotidase / 5'-nucleotidase: CEA_G0363.
* Nicotinamide D-ribonucleotide <=> NAD+. NAD+ + H2O <=> AMP + Nicotinamide D-ribonucleotide (R00103, EC 3.6.1.22). Catalysed by NAD+ diphosphatase: CEA_G0145, CEA_G3399.
* Nicotinamide D-ribonucleotide <=> NAD+. ATP + Nicotinamide D-ribonucleotide <=> Diphosphate + NAD+ (R00137, EC 2.7.7.18). Catalysed by nicotinate-nucleotide adenylyltransferase: nadD, CEA_G1794.
* Deoxycytidine <=> Deoxyuridine. Deoxycytidine + H2O <=> Deoxyuridine + Ammonia (R02485, EC 3.5.4.5). Catalysed by cytidine deaminase: CEA_G1559, CEA_G2618.
* Deoxyuridine <=> dUMP. ATP + Deoxyuridine <=> ADP + dUMP (R02099, EC 2.7.1.21). Catalysed by thymidine kinase: tdk.
* Deoxyuridine <=> dUMP. dUMP + H2O <=> Deoxyuridine + Orthophosphate (R02102, EC 3.1.3.5). Catalysed by 2',3'-cyclic-nucleotide 2'-phosphodiesterase / 3'-nucleotidase / 5'-nucleotidase: CEA_G0363.
* Deoxyuridine <=> Uracil. Deoxyuridine + Orthophosphate <=> Uracil + 2-Deoxy-D-ribose 1-phosphate (R02484, EC 2.4.2.2, 2.4.2.1). Catalysed by pyrimidine-nucleoside phosphorylase: deoA; purine-nucleoside phosphorylase: deoD.
* Mannitol <=> D-Mannitol 1-phosphate. Protein N(pi)-phospho-L-histidine + Mannitol <=> Protein histidine + D-Mannitol 1-phosphate (R02704, EC 2.7.1.197). Catalysed by mannitol PTS system EIIA component: mltF (CEA_G0159); mannitol PTS system EIICBA or EIICB component: mtlA (CEA_G0157).
* beta-D-Fructose 6-phosphate <=> alpha-D-Glucose 6-phosphate. alpha-D-Glucose 6-phosphate <=> beta-D-Fructose 6-phosphate (R02740, EC 5.3.1.9). Catalysed by glucose-6-phosphate isomerase: pgi.
* 2-Deoxy-D-ribose 1-phosphate <=> 2-Deoxy-D-ribose 5-phosphate (R02749, EC 5.4.2.7). Catalysed by phosphopentomutase: deoB.
* 2-Deoxy-D-ribose 5-phosphate <=> D-Glyceraldehyde 3-phosphate. 2-Deoxy-D-ribose 5-phosphate <=> D-Glyceraldehyde 3-phosphate + Acetaldehyde (R01066, EC 4.1.2.4). Catalysed by deoxyribose-phosphate aldolase: deoC (CEA_G1560).
* 3-Oxoacyl-[acyl-carrier protein] <=> (3R)-3-Hydroxyacyl-[acyl-carrier protein]. (3R)-3-Hydroxyacyl-[acyl-carrier protein] + NADP+ <=> 3-Oxoacyl-[acyl-carrier protein] + NADPH + H+ (R02767, EC 1.1.1.100). Catalysed by 3-oxoacyl-[acyl-carrier protein] reductase: fabG, CEA_G3466, CEA_G3581.
* (3R)-3-Hydroxyacyl-[acyl-carrier protein] <=> trans-2,3-Dehydroacyl-[acyl-carrier protein]. (3R)-3-Hydroxyacyl-[acyl-carrier protein] <=> trans-2,3-Dehydroacyl-[acyl-carrier protein] + H2O (R10208, EC 4.2.1.59). Catalysed by 3-hydroxyacyl-[acyl-carrier-protein] dehydratase: fabZ.
* UDP-N-acetylmuramoyl-L-alanine <=> UDP-N-acetylmuramoyl-L-alanyl-D-glutamate. ATP + UDP-N-acetylmuramoyl-L-alanine + D-Glutamate <=> ADP + Orthophosphate + UDP-N-acetylmuramoyl-L-alanyl-D-glutamate (R02783, EC 6.3.2.9). Catalysed by UDP-N-acetylmuramoylalanine--D-glutamate ligase: murD (CEA_G3199).
* UDP-N-acetylmuramoyl-L-alanyl-gamma-D-glutamyl-L-lysine <=> UDPMurNAc(oyl-L-Ala-D-gamma-Glu-L-Lys-D-Ala-D-Ala). ATP + UDP-N-acetylmuramoyl-L-alanyl-gamma-D-glutamyl-L-lysine + D-Alanyl-D-alanine <=> ADP + Orthophosphate + UDPMurNAc(oyl-L-Ala-D-gamma-Glu-L-Lys-D-Ala-D-Ala) (R04573, EC 6.3.2.10). Catalysed by UDP-N-acetylmuramoyl-tripeptide--D-alanyl-D-alanine ligase: CEA_G2142.
* UDPMurNAc(oyl-L-Ala-D-gamma-Glu-L-Lys-D-Ala-D-Ala) <=> MurAc(oyl-L-Ala-D-gamma-Glu-L-Lys-D-Ala-D-Ala)-diphospho-undecaprenol. UDPMurNAc(oyl-L-Ala-D-gamma-Glu-L-Lys-D-Ala-D-Ala) + di-trans,poly-cis-Undecaprenyl phosphate <=> UMP + MurAc(oyl-L-Ala-D-gamma-Glu-L-Lys-D-Ala-D-Ala)-diphospho-undecaprenol (R05629, EC 2.7.8.13). Catalysed by phospho-N-acetylmuramoyl-pentapeptide-transferase: mraY.
* MurAc(oyl-L-Ala-D-gamma-Glu-L-Lys-D-Ala-D-Ala)-diphospho-undecaprenol <=> Undecaprenyl-diphospho-N-acetylmuramoyl-(N-acetylglucosamine)-L-alanyl-gamma-D-glutamyl-L-lysyl-D-alanyl-D-alanine. MurAc(oyl-L-Ala-D-gamma-Glu-L-Lys-D-Ala-D-Ala)-diphospho-undecaprenol + UDP-N-acetyl-alpha-D-glucosamine <=> Undecaprenyl-diphospho-N-acetylmuramoyl-(N-acetylglucosamine)-L-alanyl-gamma-D-glutamyl-L-lysyl-D-alanyl-D-alanine + UDP (R05662, EC 2.4.1.227). Catalysed by UDP-N-acetylglucosamine--N-acetylmuramyl-(pentapeptide) pyrophosphoryl-undecaprenol N-acetylglucosamine transferase: murG.
* Undecaprenyl-diphospho-N-acetylmuramoyl-(N-acetylglucosamine)-L-alanyl-gamma-D-glutamyl-L-lysyl-D-alanyl-D-alanine <=> Undecaprenyl-diphospho-N-acetylmuramoyl-(N-acetylglucosamine)-L-alanyl-D-isoglutaminyl-L-lysyl-D-alanyl-D-alanine. ATP + Undecaprenyl-diphospho-N-acetylmuramoyl-(N-acetylglucosamine)-L-alanyl-gamma-D-glutamyl-L-lysyl-D-alanyl-D-alanine + Ammonia <=> ADP + Orthophosphate + Undecaprenyl-diphospho-N-acetylmuramoyl-(N-acetylglucosamine)-L-alanyl-D-isoglutaminyl-L-lysyl-D-alanyl-D-alanine (R05030, EC 6.3.5.13). Catalysed by lipid II isoglutaminyl synthase (glutamine-hydrolysing): CEA_G0973; lipid II isoglutaminyl synthase (glutamine-hydrolysing): CEA_G0974.
* XTP <=> Xanthosine 5'-phosphate. XTP + H2O <=> Xanthosine 5'-phosphate + Diphosphate (R02720, EC 3.6.1.66). Catalysed by XTP/dITP diphosphohydrolase: CEA_G2674.
* Pantetheine <=> Pantetheine 4'-phosphate. ATP + Pantetheine <=> ADP + Pantetheine 4'-phosphate (R02971, EC 2.7.1.33). Catalysed by type III pantothenate kinase: CEA_G3204.
* 3-Mercaptolactate <=> Mercaptopyruvate. 3-Mercaptolactate + NAD+ <=> Mercaptopyruvate + NADH + H+ (R03104, EC 1.1.1.27). Catalysed by L-lactate dehydrogenase: ldh, CEA_G3558.
* UDP-N-acetylmuramoyl-L-alanine <=> UDP-N-acetylmuramate. ATP + UDP-N-acetylmuramate + L-Alanine <=> ADP + Orthophosphate + UDP-N-acetylmuramoyl-L-alanine (R03193, EC 6.3.2.8). Catalysed by UDP-N-acetylmuramate--alanine ligase: murC (CEA_G3229).
* O-Acetyl-L-homoserine <=> L-Cystathionine. O-Acetyl-L-homoserine + L-Cysteine <=> L-Cystathionine + Acetate (R03217, EC 2.5.1.48). Catalysed by cystathionine gamma-synthase: CEA_G0400.
* 2',3'-Cyclic AMP <=> 3'-AMP. 2',3'-Cyclic AMP + H2O <=> 3'-AMP (R03537, EC 3.1.4.16). Catalysed by 2',3'-cyclic-nucleotide 2'-phosphodiesterase / 3'-nucleotidase: CEA_G1980; 2',3'-cyclic-nucleotide 2'-phosphodiesterase / 3'-nucleotidase / 5'-nucleotidase: CEA_G0363.
* 3'-AMP <=> Adenosine. 3'-AMP + H2O <=> Adenosine + Orthophosphate (R01562, EC 3.1.3.6). Catalysed by 2',3'-cyclic-nucleotide 2'-phosphodiesterase / 3'-nucleotidase: CEA_G1980; 2',3'-cyclic-nucleotide 2'-phosphodiesterase / 3'-nucleotidase / 5'-nucleotidase: CEA_G0363.
* 2',3'-Cyclic UMP <=> 3'-UMP. 2',3'-Cyclic UMP + H2O <=> 3'-UMP (R03538, EC 3.1.4.16). Catalysed by 2',3'-cyclic-nucleotide 2'-phosphodiesterase / 3'-nucleotidase: CEA_G1980; 2',3'-cyclic-nucleotide 2'-phosphodiesterase / 3'-nucleotidase / 5'-nucleotidase: CEA_G0363.
* 3'-UMP <=> Uridine. 3'-UMP + H2O <=> Uridine + Orthophosphate (R01877, EC 3.1.3.6). Catalysed by 2',3'-cyclic-nucleotide 2'-phosphodiesterase / 3'-nucleotidase: CEA_G1980; 2',3'-cyclic-nucleotide 2'-phosphodiesterase / 3'-nucleotidase / 5'-nucleotidase: CEA_G0363.
* Butanal <=> 1-Butanol. Butanal + NADH + H+ <=> 1-Butanol + NAD+ (R03544, EC 1.1.1.-). Catalysed by butanol dehydrogenase: bdhB (CEA_G3300), bdhA (CEA_G3301).
* Butanal <=> 1-Butanol. Butanal + NADPH + H+ <=> 1-Butanol + NADP+ (R03545, EC 1.1.1.-). Catalysed by butanol dehydrogenase: bdhB, bdhA.
* Carbamate <=> Carbamoyl phosphate. ATP + Carbamate <=> ADP + Carbamoyl phosphate (R01395, EC 6.3.5.5). Catalysed by carbamoyl-phosphate synthase large subunit: CEA_G2203, carB; carbamoyl-phosphate synthase small subunit: CEA_G2654.
* D-Allose 6-phosphate <=> D-Allulose 6-phosphate (R09030, EC 5.3.1.6). Catalysed by ribose 5-phosphate isomerase B: CEA_G0737.
* L-Selenocysteine <=> L-Alanine + Hydrogen selenide. L-Selenocysteine + Reduced acceptor <=> Hydrogen selenide + L-Alanine + Acceptor (R03599, EC 4.4.1.16). Catalysed by cysteine desulfurase / selenocysteine lyase: CEA_G3293.
* Phylloquinone <=> Phylloquinol. Phylloquinone + NADH + H+ <=> Phylloquinol + NAD+ (R03816, EC 1.6.5.2). Catalysed by NAD(P)H dehydrogenase (quinone): CEA_G0018.
* Glutaminyl-tRNA <=> L-Glutamyl-tRNA(Gln). Glutaminyl-tRNA + L-Glutamate + Orthophosphate + ADP <=> L-Glutamyl-tRNA(Gln) + L-Glutamine + ATP + H2O (R03905, EC 6.3.5.7). Catalysed by aspartyl-tRNA(Asn)/glutamyl-tRNA(Gln) amidotransferase subunit A: CEA_G2679, gatA (CEA_G2984); aspartyl-tRNA(Asn)/glutamyl-tRNA(Gln) amidotransferase subunit B: gatB (CEA_G2678), CEA_G2983; aspartyl-tRNA(Asn)/glutamyl-tRNA(Gln) amidotransferase subunit C: gatC (CEA_G2680), CEA_G2985.
* 2',3'-Cyclic CMP <=> 3'-CMP. 2',3'-Cyclic CMP + H2O <=> 3'-CMP (R03929, EC 3.1.4.16). Catalysed by 2',3'-cyclic-nucleotide 2'-phosphodiesterase / 3'-nucleotidase: CEA_G1980; 2',3'-cyclic-nucleotide 2'-phosphodiesterase / 3'-nucleotidase / 5'-nucleotidase: CEA_G0363.
* 3'-CMP <=> Cytidine. 3'-CMP + H2O <=> Cytidine + Orthophosphate (R02370, EC 3.1.3.6). Catalysed by 2',3'-cyclic-nucleotide 2'-phosphodiesterase / 3'-nucleotidase: CEA_G1980; 2',3'-cyclic-nucleotide 2'-phosphodiesterase / 3'-nucleotidase / 5'-nucleotidase: CEA_G0363.
* 2-Methylbut-2-enoyl-CoA <=> (S)-2-Methylbutanoyl-CoA. (S)-2-Methylbutanoyl-CoA + Acceptor <=> 2-Methylbut-2-enoyl-CoA + Reduced acceptor (R03172, EC 1.3.8.1). Catalysed by butyryl-CoA dehydrogenase: bcd.
* O-1-Alk-1-enyl-2-acyl-sn-glycero-3-phosphoethanolamine <=> 1-Alkenyl-2-acylglycerol. O-1-Alk-1-enyl-2-acyl-sn-glycero-3-phosphoethanolamine + H2O <=> 1-Alkenyl-2-acylglycerol + Ethanolamine phosphate (R07381, EC 3.1.4.3). Catalysed by phospholipase C: CEA_G1031, phlc.
* Phenylpropanoate <=> trans-Cinnamate. Phenylpropanoate + NAD+ <=> trans-Cinnamate + NADH + H+ (R02252, EC 1.3.1.31). Catalysed by 2-enoate reductase: CEA_G3374.
* L-Selenocysteine <=> L-Selenocystathionine. O-Phosphorylhomoserine + L-Selenocysteine <=> L-Selenocystathionine + Orthophosphate (R04944, EC 2.5.1.48). Catalysed by cystathionine gamma-synthase: CEA_G0400.
* L-Selenocystathionine <=> Selenohomocysteine. L-Selenocystathionine + H2O <=> Selenohomocysteine + Ammonia + Pyruvate (R04941, EC 4.4.1.13). Catalysed by cysteine-S-conjugate beta-lyase: CEA_G0401, metB; cysteine-S-conjugate beta-lyase: patB.
* Selenohomocysteine <=> L-Selenomethionine. Selenohomocysteine + 5-Methyltetrahydropteroyltri-L-glutamate <=> L-Selenomethionine + Tetrahydropteroyltri-L-glutamate (R09365, EC 2.1.1.13). Catalysed by 5-methyltetrahydrofolate--homocysteine methyltransferase: CEA_G0591; methionine synthase / methylenetetrahydrofolate reductase (NADH): CEA_G0300.
* L-Selenomethionine <=> Selenomethionyl-tRNA(Met). ATP + L-Selenomethionine + tRNA(Met) <=> AMP + Diphosphate + Selenomethionyl-tRNA(Met) (R04773, EC 6.1.1.10). Catalysed by methionyl-tRNA synthetase: metG (CEA_G2997).
* L-Selenocysteine <=> L-Selenocystathionine. O-Succinyl-L-homoserine + L-Selenocysteine <=> L-Selenocystathionine + Succinate (R04946, EC 2.5.1.48). Catalysed by cystathionine gamma-synthase: CEA_G0400.
* 2',3'-Cyclic GMP <=> Guanosine 3'-phosphate. 2',3'-Cyclic GMP + H2O <=> Guanosine 3'-phosphate (R05135, EC 3.1.4.16). Catalysed by 2',3'-cyclic-nucleotide 2'-phosphodiesterase / 3'-nucleotidase: CEA_G1980; 2',3'-cyclic-nucleotide 2'-phosphodiesterase / 3'-nucleotidase / 5'-nucleotidase: CEA_G0363.
* Guanosine 3'-phosphate <=> Guanosine. Guanosine 3'-phosphate + H2O <=> Guanosine + Orthophosphate (R02148, EC 3.1.3.6). Catalysed by 2',3'-cyclic-nucleotide 2'-phosphodiesterase / 3'-nucleotidase: CEA_G1980; 2',3'-cyclic-nucleotide 2'-phosphodiesterase / 3'-nucleotidase / 5'-nucleotidase: CEA_G0363.
* trans-3-Chloroallyl aldehyde <=> trans-3-Chloro-2-propene-1-ol. trans-3-Chloro-2-propene-1-ol + NAD+ <=> trans-3-Chloroallyl aldehyde + NADH + H+ (R05233, EC 1.1.1.1). Catalysed by S-(hydroxymethyl)glutathione dehydrogenase / alcohol dehydrogenase: CEA_G3378; acetaldehyde dehydrogenase / alcohol dehydrogenase: adhe, adhe1.
* cis-3-Chloroallyl aldehyde <=> cis-3-Chloro-2-propene-1-ol. cis-3-Chloro-2-propene-1-ol + NAD+ <=> cis-3-Chloroallyl aldehyde + NADH + H+ (R05234, EC 1.1.1.1). Catalysed by S-(hydroxymethyl)glutathione dehydrogenase / alcohol dehydrogenase: CEA_G3378; acetaldehyde dehydrogenase / alcohol dehydrogenase: adhe, adhe1.
* Chloroacetic acid <=> Glycolate. Chloroacetic acid + H2O <=> Glycolate + Hydrochloric acid (R05287, EC 3.8.1.2). Catalysed by 2-haloacid dehalogenase: CEA_G1789.
* Cobalt-precorrin 3 <=> Cobalt-precorrin 4. Cobalt-precorrin 3 + S-Adenosyl-L-methionine <=> Cobalt-precorrin 4 + S-Adenosyl-L-homocysteine (R05809, EC 2.1.1.131). Catalysed by precorrin-3B C17-methyltransferase / cobalt-factor III methyltransferase: cbiH.
* L-Allothreonine <=> Glycine. L-Allothreonine <=> Glycine + Acetaldehyde (R06171, EC 4.1.2.48). Catalysed by threonine aldolase: CEA_G3424.
* N-Acetyl-D-galactosamine <=> N-Acetyl-D-galactosamine 6-phosphate. N-Acetyl-D-galactosamine + Protein N(pi)-phospho-L-histidine <=> N-Acetyl-D-galactosamine 6-phosphate + Protein histidine (R08366, EC 2.7.1.-). Catalysed by N-acetylgalactosamine PTS system EIIA component: CEA_G1473.
* D-Galactosamine <=> D-Galactosamine 6-phosphate. D-Galactosamine + Protein N(pi)-phospho-L-histidine <=> D-Galactosamine 6-phosphate + Protein histidine (R08367, EC 2.7.1.-). Catalysed by N-acetylgalactosamine PTS system EIIA component: CEA_G1473.
* scyllo-Inositol <=> 2,4,6/3,5-Pentahydroxycyclohexanone. scyllo-Inositol + NADP+ <=> 2,4,6/3,5-Pentahydroxycyclohexanone + NADPH + H+ (R09954, EC 1.1.1.-). Catalysed by scyllo-inositol 2-dehydrogenase (NADP+): CEA_G1244.
* Linamarin <=> Acetone cyanohydrin. Linamarin + H2O <=> Acetone cyanohydrin + beta-D-Glucose (R10040, EC 3.2.1.21). Catalysed by beta-glucosidase: CEA_G1086.
* (S)-2-Aminobutanoate <=> 2-Oxobutanoate. (S)-2-Aminobutanoate + 2-Oxoglutarate <=> 2-Oxobutanoate + L-Glutamate (R10991, EC 2.6.1.42). Catalysed by branched-chain amino acid aminotransferase: ilvE, CEA_G2240.
* (S)-2-Aminobutanoate <=> gamma-L-Glutamyl-L-2-aminobutyrate. ATP + L-Glutamate + (S)-2-Aminobutanoate <=> ADP + Orthophosphate + gamma-L-Glutamyl-L-2-aminobutyrate (R10993, EC 6.3.2.2). Catalysed by glutamate---cysteine ligase: CEA_G1554.
* Acyl-[acyl-carrier protein] <=> Acyl phosphate. Acyl-[acyl-carrier protein] + Orthophosphate <=> Acyl phosphate + Acyl-carrier protein (R12240, EC 2.3.1.274). Catalysed by phosphate acyltransferase: plsX (CEA_G1759).
* Daidzin <=> Daidzein. Daidzin + H2O <=> Daidzein + beta-D-Glucose (R13051, EC 3.2.1.21). Catalysed by beta-glucosidase: CEA_G1086.
* Kaempferol <=> Dihydrokaempferol (R13068). Catalysed by flavone/flavonol reductase: CEA_G2541.
* Acyl-[acyl-carrier protein] + Malonyl-[acyl-carrier protein] <=> 3-Oxoacyl-[acyl-carrier protein] + CO2 + Acyl-carrier protein (R02768, EC 2.3.1.179). Catalysed by 3-oxoacyl-[acyl-carrier-protein] synthase II: pksF, fabF, abf.

## Other genes on the map
* atpB (CEA_G2878): F0F1 ATP synthase subunit [K02108]
* atpF (CEA_G2876): FoF1-type ATP synthase [K02109]
* atpE (CEA_G2877): FoF1-type ATP synthase [K02110]
* atpA (CEA_G2874): F0F1 ATP synthase subunit alpha [K02111; EC 7.1.2.2, 7.2.2.1]
* atpD (CEA_G2872): F0F1 ATP synthase subunit beta [K02112; EC 7.1.2.2, 7.2.2.1]
* atpH (CEA_G2875): F0F1 ATP synthase subunit delta [K02113]
* atpC (CEA_G2871): FoF1-type ATP synthase epsilon subunit [K02114]
* atpG (CEA_G2873): F0F1 ATP synthase subunit gamma [K02115]
* nagB (CEA_G0192): glucosamine-6-phosphate deaminase [K02564; EC 3.5.99.6]
* CEA_G0517: Penicillin-binding protein [K05364]
* CEA_G2316: Membrane carboxypeptidase mrcB [K05366; EC 2.4.99.28, 3.4.16.4]
* pbpA (CEA_G1258): Penicillin-binding protein 2 [K05515; EC 3.4.16.4]
* CEA_G1259: Penicillin-binding protein 2 [K05515; EC 3.4.16.4]
* CEA_G1260: Penicillin-binding protein 2 [K05515; EC 3.4.16.4]
* dacB (CEA_G1280): D-alanyl-D-alanine carboxypeptidase [K07258; EC 3.4.16.4]
* CEA_G2071: D-alanyl-D-alanine carboxypeptidase [K07258; EC 3.4.16.4]
* dacF (CEA_G2077): D-alanyl-D-alanine carboxypeptidase [K07258; EC 3.4.16.4]
* CEA_G3299: D-alanyl-D-alanine carboxypeptidase family hydrolase, YODJ [K07260; EC 3.4.17.14]
* CEA_G0340: Sporulation specific penicillin-binding protein [K08384]
* spoVD (CEA_G2144): Stage V sporulation protein D, spoVD, FtsI/pbp family [K08384]
* spoVD (CEA_P0149): Stage V sporulation protein D, penicillin-binding protein [K08384]

This pathway is Metabolic pathways - Clostridium acetobutylicum EA 2018.
KEGG pathway cay01100

## Modules complete in this genome
* Lysine biosynthesis, DAP aminotransferase pathway, aspartate => lysine (M00527)
* Valine/isoleucine biosynthesis, pyruvate => valine / 2-oxobutanoate => isoleucine (M00019)
* Cysteine biosynthesis, serine => cysteine (M00021)
* Tryptophan biosynthesis, chorismate => tryptophan (M00023)
* Histidine biosynthesis, PRPP => histidine (M00026)
* Ornithine biosynthesis, glutamate => ornithine (M00028)
* Adenine ribonucleotide biosynthesis, IMP => ADP,ATP (M00049)
* Guanine ribonucleotide biosynthesis, IMP => GDP,GTP (M00050)
* De novo pyrimidine biosynthesis, glutamine (+ PRPP) => UMP (M00051)
* Pyrimidine ribonucleotide biosynthesis, UMP => UDP/UTP,CDP/CTP (M00052)
* Deoxyribonucleotide biosynthesis, ADP/GDP/CDP/UDP => dATP/dGTP/dCTP/dUTP (M00053)
* C1-unit interconversion, prokaryotes (M00140)
* Formaldehyde assimilation, ribulose monophosphate pathway (M00345)
* Citrate cycle, first carbon oxidation, oxaloacetate => 2-oxoglutarate (M00010)
* Glycolysis, core module involving three-carbon compounds (M00002)
* PRPP biosynthesis, ribose-5P => PRPP (M00005)
* Glycolysis (Embden-Meyerhof pathway), glucose => pyruvate (M00001)
* NAD biosynthesis, aspartate => quinolinate => NAD (M00115)
* Pantothenate biosynthesis, valine/L-aspartate => pantothenate (M00119)
* Pentose phosphate pathway, non-oxidative phase, fructose-6P => ribose-5P (M00007)
* Proline biosynthesis, glutamate => proline (M00015)
* Lysine biosynthesis, succinyl-DAP pathway, aspartate => lysine (M00016)
* Methionine biosynthesis, aspartate => homoserine => methionine (M00017)
* Threonine biosynthesis, aspartate => homoserine => threonine (M00018)
* Coenzyme A biosynthesis, pantothenate => CoA (M00120)
* UDP-Glc biosynthesis, Glc => UDP-Glc (M00549)
* Galactose degradation, Leloir pathway, galactose => alpha-D-glucose-1P (M00632)
* UDP-Gal biosynthesis, Gal => UDP-Gal (M00554)
* Galacturonate degradation, bacteria, galacturonate => pyruvate + glyceraldehyde-3P (M00631)
* F-type ATPase, prokaryotes and chloroplasts (M00157)
* Phosphate acetyltransferase-acetate kinase pathway, acetyl-CoA => acetate (M00579)
* Pentose phosphate pathway, archaea, fructose-6P => ribose-5P (M00580)
* Leucine biosynthesis, 2-oxoisovalerate => 2-oxoisocaproate (M00432)
* Fatty acid biosynthesis, initiation (M00082)
* Fatty acid biosynthesis, elongation (M00083)
* Pyruvate oxidation, pyruvate => acetyl-CoA (M00307)
* Phosphatidylethanolamine (PE) biosynthesis, PA => PS => PE (M00093)
* Nitrogen fixation, nitrogen => ammonia (M00175)
* Arginine biosynthesis, ornithine => arginine (M00844)
* Heme biosynthesis, archaea, siroheme => heme (M00847)
* dTDP-L-Rha biosynthesis, Glc-1P => dTDP-L-Rha (M00793)
* Glycogen biosynthesis, glucose-1P => glycogen/starch (M00854)
* UDP-GlcNAc biosynthesis, prokaryotes, Fru-6P => UDP-GlcNAc (M00909)
* Pyridoxal phosphate biosynthesis, R5P + glyceraldehyde-3P + glutamine => pyridoxal-P (M00916)
* Thiamine salvage pathway, HMP/HET => TMP (M00899)
* Cobalamin biosynthesis, anaerobic, uroporphyrinogen III => sirohydrochlorin => cobyrinate a,c-diamide (M00924)
* UDP-MurNAc biosynthesis, Fru-6P => UDP-MurNAc (M00995)
* GDP-L-Fuc biosynthesis, GDP-Man => GDP-L-Fuc (M01016)
* GDP-DDmanHep biosynthesis, sedoheptulose-7P => GDP-DDmanHep (M01028)
* UDP-Galf biosynthesis, UDP-Glc => UDP-Galf (M01004)
* GDP-Man biosynthesis, Fru-6P => GDP-Man (M01000)

## Related pathways
* Glycolysis / Gluconeogenesis; Citrate cycle (TCA cycle); Pentose phosphate pathway; Pentose and glucuronate interconversions; Fructose and mannose metabolism; Galactose metabolism; Fatty acid biosynthesis; Fatty acid degradation; Ubiquinone and other terpenoid-quinone biosynthesis; Oxidative phosphorylation; Arginine biosynthesis; Purine metabolism; Pyrimidine metabolism; Alanine, aspartate and glutamate metabolism; Glycine, serine and threonine metabolism; Monobactam biosynthesis; Cysteine and methionine metabolism; Valine, leucine and isoleucine degradation; Valine, leucine and isoleucine biosynthesis; Lysine biosynthesis; Lysine degradation; Arginine and proline metabolism; Carbapenem biosynthesis; Histidine metabolism; Tyrosine metabolism; Phenylalanine metabolism; Benzoate degradation; Phenylalanine, tyrosine and tryptophan biosynthesis; Novobiocin biosynthesis; beta-Alanine metabolism; Taurine and hypotaurine metabolism; Selenocompound metabolism; Cyanoamino acid metabolism; D-Amino acid metabolism; Glutathione metabolism; Starch and sucrose metabolism; Amino sugar and nucleotide sugar metabolism; Streptomycin biosynthesis; Polyketide sugar unit biosynthesis; Acarbose and validamycin biosynthesis; Lipopolysaccharide biosynthesis; O-Antigen nucleotide sugar biosynthesis; O-Antigen repeat unit biosynthesis; Exopolysaccharide biosynthesis; Peptidoglycan biosynthesis; Teichoic acid biosynthesis; Glycerolipid metabolism; Inositol phosphate metabolism; Glycerophospholipid metabolism; Pyruvate metabolism; Chloroalkane and chloroalkene degradation; Naphthalene degradation; Aminobenzoate degradation; Glyoxylate and dicarboxylate metabolism; Nitrotoluene degradation; Propanoate metabolism; Butanoate metabolism; C5-Branched dibasic acid metabolism; One carbon pool by folate; Methane metabolism; Carbon fixation by Calvin cycle; Other carbon fixation pathways; Thiamine metabolism; Riboflavin metabolism; Vitamin B6 metabolism; Nicotinate and nicotinamide metabolism; Pantothenate and CoA biosynthesis; Biotin metabolism; Folate biosynthesis; Porphyrin metabolism; Terpenoid backbone biosynthesis; Nitrogen metabolism; Sulfur metabolism; Degradation of flavonoids; Biosynthesis of various plant secondary metabolites
